Fatty acid synthesis in an organism or community that the file does not name
Subsystem of SRR9222021.asm1 (Gibbons-Lab/2021_microbiome_course_data), a genome-scale metabolic model of an organism or community that the file does not name. It holds 4 reactions and 7 genes.
The model file names no subsystems; reactions are grouped by the subsystem or pathway that their identifiers have in BiGG, VMH, KEGG or MetaCyc, so a group may be only a fragment of its pathway.

1. Fatty acid biosynthesis (n-C14:1) (FASC141ACP)
   Dodecanoyl-ACP (n-C12:0ACP) + 2 H+ + Malonyl-[acyl-carrier protein] + NADPH => Acyl carrier protein + CO2 + H2O + NADP+ + Cis-tetradec-7-enoyl-[acyl-carrier protein] (n-C14:1)  (cytosol)
   Genes: (k141_123_65 and k141_39_55 and k141_68_26 and k141_6_1) or (k141_39_55 and k141_51_39 and k141_68_26 and k141_6_1)

2. B-ketoacyl synthetase (octadecanoate) (KAS13), EC 2.3.1.41
   Acetyl-CoA + 23 H+ + 8 Malonyl CoA + 16 NADPH => 8 CO2 + 9 CoA + 7 H2O + 16 NADP+ + Octadecanoate (n-C18:0)  (cytosol)
   Genes: (k141_123_65 and k141_24_4 and k141_39_55 and k141_68_26) or (k141_123_65 and k141_24_4 and k141_25_181 and k141_39_55 and k141_68_26)

3. B-ketoacyl synthetase (n-C18:1) (KAS17)
   Acetyl-CoA + 22 H+ + 8 Malonyl CoA + 15 NADPH => 8 CO2 + 9 CoA + 7 H2O + 15 NADP+ + Octadecenoate (n-C18:1)  (cytosol)
   Genes: (k141_123_65 and k141_24_4 and k141_39_55 and k141_68_26) or (k141_123_65 and k141_24_4 and k141_25_181 and k141_39_55 and k141_68_26)

4. B-ketoacyl synthetase (n-C16:1) (KAS7)
   Acetyl-CoA + 19 H+ + 7 Malonyl CoA + 13 NADPH => 7 CO2 + 8 CoA + 6 H2O + Hexadecenoate (n-C16:1) + 13 NADP+  (cytosol)
   Genes: (k141_123_65 and k141_24_4 and k141_39_55 and k141_68_26) or (k141_123_65 and k141_24_4 and k141_25_181 and k141_39_55 and k141_68_26)